One subsystem of Path2Models BMID000000142198, a genome-scale metabolic model of Campylobacter jejuni subsp. jejuni serotype HS21 (strain M1 / 99/308): 1 reaction and 1 gene.
The model assigns no subsystems; reactions are grouped by the KEGG pathway of their KEGG reaction, so a group may be only a fragment of its pathway. Arrows are two-way because the pipeline did not curate directions.

1. UDP-glucose:NAD+ 6-oxidoreductase, EC 1.1.1.22
   H2O + UDP-D-glucose(2-) + 2 NAD(+) ⇌ 3 H(+) + 2 NADH(2-) + UDP-alpha-D-glucuronate(3-)  (intracellular)
   Genes: CJM1_1385
   KEGG R00286

Subsystem: Ascorbate and aldarate metabolism